One subsystem of AGORA2 Escherichia coli 8 2524, a genome-scale metabolic model of Escherichia coli 8 2524, version 2.01: 5 reactions and 8 genes.

reaction | equation | compartment | EC | gene rule | PMID
Propanoate:CoA ligase (AMP-forming) irreversible | ATP + H+ + Propionate → Propinol adenylate + Diphosphate | cytosol | - | WP_000078217.1 or BC58_RS02460 | -
Propinol Adenylate:Coa Ligase (AMP-Forming) Ec:6.2.1.17 Ec:6.2.1.1 | Propinol adenylate + CoA ⇌ AMP + H+ + Propanoyl-CoA | cytosol | 6.2.1.17 | BC58_RS02460 or WP_000078217.1 | -
ATP:(R)-Glycerate 3-Phosphotransferase Ec:2.7.1.31 | ATP + D-glycerate → 3-Phospho-D-glycerate + ADP + H+ | cytosol | 2.7.1.31 | (BC58_RS22740 or WP_000706350.1 or WP_001301934.1) or (BC58_RS10835 or BC58_RS15685) | -
Isocitrate:NADP+ Oxidoreductase (Decarboxylating) Ec:1.1.1.42 | Isocitrate + NADP+ ⇌ oxalatosuccinate(3-) + H+ + NADPH | cytosol | 1.1.1.42 | BC58_RS18435 | -
Oxalosuccinate:NADP+ Oxidoreductase (Decarboxylating) Ec:1.1.1.42 | oxalatosuccinate(3-) + H+ → 2-Oxoglutarate + CO2 | cytosol | 1.1.1.42 | BC58_RS18435 | -

Genes: BC58_RS18435, BC58_RS02460, WP_000078217.1, BC58_RS22740, WP_000706350.1, WP_001301934.1, BC58_RS10835, BC58_RS15685

Subsystem: Unassigned